Cardiolipin Biosynthesis CL(i-15:0/i-18:0/19:0/20:0) (PW551551)

Organism: Mus musculus
Category: Metabolic
Propagated by homology from PW484235

Description:
Cardiolipin (CL) is an important component of the inner mitochondrial membrane where it constitutes about 20% of the total lipid composition. It is essential for the optimal function of numerous enzymes that are involved in mitochondrial energy metabolism (Wikipedia). Cardiolipin biosynthesis occurs mainly in the mitochondria, but there also exists an alternative synthesis route for CDP-diacylglycerol that takes place in the endoplasmic reticulum. This second route may supplement this pathway. All membrane-localized enzymes are coloured dark green in the image. First, dihydroxyacetone phosphate (or glycerone phosphate) from glycolysis is used by the cytosolic enzyme glycerol-3-phosphate dehydrogenase [NAD(+)] to synthesize sn-glycerol 3-phosphate. Second, the mitochondrial outer membrane enzyme glycerol-3-phosphate acyltransferase esterifies an acyl-group to the sn-1 position of sn-glycerol 3-phosphate to form 1-acyl-sn-glycerol 3-phosphate (lysophosphatidic acid or LPA). Third, the enzyme 1-acyl-sn-glycerol-3-phosphate acyltransferase converts LPA into phosphatidic acid (PA or 1,2-diacyl-sn-glycerol 3-phosphate) by esterifying an acyl-group to the sn-2 position of the glycerol backbone. PA is then transferred to the inner mitochondrial membrane to continue cardiolipin synthesis. Fourth, magnesium-dependent phosphatidate cytidylyltransferase catalyzes the conversion of PA into CDP-diacylglycerol. Fifth, CDP-diacylglycerol--glycerol-3-phosphate 3-phosphatidyltransferase synthesizes phosphatidylglycerophosphate (PGP). Sixth, phosphatidylglycerophosphatase and protein-tyrosine phosphatase dephosphorylates PGP to form phosphatidylglycerol (PG). Last, cardiolipin synthase catalyzes the synthesis of cardiolipin by transferring a phosphatidyl group from a second CDP-diacylglycerol to PG. It requires a divalent metal cation cofactor.

Reactions among these elements:
1. Dihydroxyacetone phosphate + NADH => Glycerol 3-phosphate + NAD; enzyme: Glycerol-3-phosphate dehydrogenase [NAD(+)], cytoplasmic (Gpd1)
2. Isopentadecanoyl-CoA + Glycerol 3-phosphate => Coenzyme A + LysoPA(i-15:0/0:0); enzyme: Glycerol-3-phosphate acyltransferase

Proteins:
Glycerol-3-phosphate dehydrogenase [NAD(+)], cytoplasmic (Gpd1, P13707); Glycerol-3-phosphate dehydrogenase [NAD(+)], cytoplasmic (Gpd1, Q5DTS5); 1-Acyl-sn-glycerol-3-phosphate acyltransferase epsilon (Agpat5, Q9D1E8); 1-acyl-sn-glycerol-3-phosphate acyltransferase epsilon (Agpat5, Q8CGN6); Phosphatidate cytidylyltransferase 2 (Cds2, Q99L43); Phosphatidate cytidylyltransferase 2 (Cds2, Q6NSU1); CDP-diacylglycerol--glycerol-3-phosphate 3-phosphatidyltransferase, mitochondrial (Pgs1, Q8BHF7); CDP-diacylglycerol--glycerol-3-phosphate 3-phosphatidyltransferase, mitochondrial (Pgs1, Q8R4R7); Phosphatidylglycerophosphatase and protein-tyrosine phosphatase 1 (Ptpmt1, Q66GT5); Phosphatidylglycerophosphatase and protein-tyrosine phosphatase 1 (Ptpmt1, Q9D622); Glycerol-3-phosphate acyltransferase; Cardiolipin synthase

Genes in the diagram:
Gpam, Crls1

Metabolites:
CDP-DG(i-15:0/i-18:0); Coenzyme A; Cytidine monophosphate; Cytidine triphosphate; Dihydroxyacetone phosphate; Glycerol 3-phosphate; Hydrogen Ion; Isooctadecanoyl-CoA; Isopentadecanoyl-CoA; LysoPA(i-15:0/0:0); NAD; NADH; PG(16:0/16:0); Phosphate; Pyrophosphate; Water